The Consensus Genome-Scale Metabolic Model of Yeast (kaistsystemsbiology/MEResource): Urea cycle/amino group metabolism
Organism: Saccharomyces cerevisiae S288C
6 reactions and 5 genes.
The model file names no subsystems; reactions are grouped by the subsystem or pathway that their identifiers have in BiGG, VMH, KEGG or MetaCyc, so a group may be only a fragment of its pathway.

1. arginase, EC 3.5.3.1
   H2O + L-arginine -> ornithine + Urea  (cytoplasm)
   Genes: CAR1
   KEGG R00551; MetaNetX MNXR95945

2. N-acetyl-g-glutamyl-phosphate reductase, EC 1.2.1.38, 2.7.2.8
   H+ + N-acetyl-L-gamma-glutamyl phosphate + NADPH -> 2-acetamido-5-oxopentanoate + NADP(+) + phosphate  (mitochondrion)
   Genes: ARG56
   KEGG R03443; MetaNetX MNXR95530

3. N-acteylglutamate synthase, EC 2.3.1.1, 2.3.1.35
   acetyl-CoA + L-glutamate <-> CoA + H+ + N-acetyl-L-glutamate  (mitochondrion)
   Genes: ARG2 or ARG7
   KEGG R00259; MetaNetX MNXR95259

4. spermine synthase, EC 2.5.1.22
   S-adenosylmethioninamine + spermidine -> 5'-S-methyl-5'-thioadenosine + H+ + spermine  (cytoplasm)
   Genes: SPE4
   KEGG R02869; MetaNetX MNXR96042

5. bicarbonate formation, EC 4.2.1.1
   CO2 + H2O <-> bicarbonate + H+  (mitochondrion)
   KEGG R00132; MetaNetX MNXR100482

6. bicarbonate formation, EC 4.2.1.1
   CO2 + H2O <-> bicarbonate + H+  (extracellular)
   KEGG R00132; MetaNetX MNXR100482

Genes: CAR1, ARG56, ARG2, ARG7, SPE4